# Fructose and mannose metabolism - Taylorella asinigenitalis 14/45
KEGG pathway tat00051
Organism: Taylorella asinigenitalis 14/45 (Prokaryotes > Bacteria > Betaproteobacteria > Taylorella)
Genes are placed on KEGG's reference pathway by orthology. The organism may not use every step.
Class: Metabolism > Carbohydrate metabolism

## Reactions
- D-Mannose 6-phosphate <=> D-Mannose 1-phosphate (R01818, EC 5.4.2.8). Catalysed by phosphomannomutase / phosphoglucomutase: KUM_1283.
- D-Fructose 1,6-bisphosphate => D-Fructose 6-phosphate. D-Fructose 1,6-bisphosphate + H2O <=> D-Fructose 6-phosphate + Orthophosphate (R00762, EC 3.1.3.11). Catalysed by fructose-1,6-bisphosphatase I: fbp (KUM_1189).
- D-Fructose 1,6-bisphosphate <=> D-Glyceraldehyde 3-phosphate. D-Fructose 1,6-bisphosphate <=> Glycerone phosphate + D-Glyceraldehyde 3-phosphate (R01068, EC 4.1.2.13). Catalysed by fructose-bisphosphate aldolase, class II: fba (KUM_1064).
- D-Glyceraldehyde 3-phosphate <=> Glycerone phosphate (R01015, EC 5.3.1.1). Catalysed by triosephosphate isomerase (TIM): tpi (KUM_0504).
- D-Fructose 1-phosphate <=> Glycerone phosphate + D-Glyceraldehyde (R02568, EC 4.1.2.13). Catalysed by fructose-bisphosphate aldolase, class II: fba.
- D-Mannose => D-Mannose 6-phosphate. Protein N(pi)-phospho-L-histidine + D-Mannose <=> Protein histidine + D-Mannose 6-phosphate (R02630, EC 2.7.1.191). Catalysed by mannose PTS system EIIA component: KUM_0310.
